One subsystem of Pantoea.dispersa_25_model (LanCong07/maize), a genome-scale metabolic model of Pantoea dispersa: 8 reactions.
The model file names no subsystems; reactions are grouped by the subsystem or pathway that their identifiers have in BiGG, VMH, KEGG or MetaCyc, so a group may be only a fragment of its pathway.

- L-Arginine [extracellular space] + ATP [cytosol] + H2O [cytosol] -> ADP [cytosol] + L-Arginine [cytosol] + H+ [cytosol] + Phosphate [cytosol]. L-arginine transport via ABC system (EC 3.6.3.21), no gene assigned.
- L-Asparagine [extracellular space] + ATP [cytosol] + H2O [cytosol] -> ADP [cytosol] + L-Asparagine [cytosol] + H+ [cytosol] + Phosphate [cytosol]. L-asparagine transport via ABC system, no gene assigned.
- ATP [cytosol] + H2O [cytosol] + L-Lysine [extracellular space] -> ADP [cytosol] + H+ [cytosol] + L-Lysine [cytosol] + Phosphate [cytosol]. L-lysine transport via ABC system (EC 3.6.3.21), no gene assigned.
- ATP [cytosol] + H2O [cytosol] + L-Phenylalanine [extracellular space] -> ADP [cytosol] + H+ [cytosol] + L-Phenylalanine [cytosol] + Phosphate [cytosol]. PHEabc, no gene assigned.
- ATP [cytosol] + H2O [cytosol] + L-Serine [extracellular space] -> ADP [cytosol] + H+ [cytosol] + Phosphate [cytosol] + L-Serine [cytosol]. L-serine transport via ABC system, no gene assigned.
- ATP [cytosol] + H2O [cytosol] + L-Threonine [extracellular space] -> ADP [cytosol] + H+ [cytosol] + Phosphate [cytosol] + L-Threonine [cytosol]. L-threonine transport via ABC system, no gene assigned.
- ATP [cytosol] + H2O [cytosol] + L-Tryptophan [extracellular space] -> ADP [cytosol] + H+ [cytosol] + Phosphate [cytosol] + L-Tryptophan [cytosol]. TRPabc, no gene assigned.
- ATP [cytosol] + H2O [cytosol] + L-Tyrosine [extracellular space] -> ADP [cytosol] + H+ [cytosol] + Phosphate [cytosol] + L-Tyrosine [cytosol]. TYRabc, no gene assigned.

Subsystem: ATP-driven transport